One subsystem of GCA_051201525.1 (dienerlab/2026_strain_course), a genome-scale metabolic model of an organism or community that the file does not name: 4 reactions and 1 gene.

- NAD + 1,2-Ethanediol ⇌ H+ + NADH + Glycolaldehyde in the cytosol. 1,2-Ethanediol:NAD+ oxidoreductase (EC 1.1.1.77), encoded by CP170812_1_2048.
- NAD + 1,2-Propanediol ⇌ H+ + NADH + L-Lactaldehyde in the cytosol. Propane-1,2-diol:NAD+ oxidoreductase (EC 1.1.1.77), encoded by CP170812_1_2048.
- NAD + (2S)-propane-1,2-diol ⇌ H+ + NADH + L-Lactaldehyde in the cytosol. (S)-Propane-1,2-diol:NAD+ oxidoreductase (EC 1.1.1.77), encoded by CP170812_1_2048.
- NAD + (R)-1,2-Propanediol ⇌ H+ + NADH + D-Lactaldehyde in the cytosol. (R)-Propane-1,2-diol:NAD+ oxidoreductase (EC 1.1.1.77), encoded by CP170812_1_2048.

Subsystem: FUCDEGRA-NP